Reactions with no subsystem in Shewanella baltica (part 3 of 3)
Subsystem of Shewanella_baltica_S5_bc05_testmultiplegenomes (TheMEMOLab/SalmonMicrobialGenomeAtlas_SMGA), a genome-scale metabolic model of Shewanella baltica. It holds 302 reactions and 253 genes.

reaction | equation | compartment | EC | gene rule | PMID
Phosphatidylserine syntase n C12 0 | L-Serine + CDP-1,2-didodecanoylglycerol -> 2 H+ + CMP + Phosphatidylserine (didodecanoyl, n-C12:0) | cytosol | 2.7.8.8 | Shewanella_baltica_S5_bc05__testmultiplegenomes.RAST.CDS.3408 or Shewanella_baltica_S5_bc05__testmultiplegenomes.RAST.CDS.2349 | -
Phosphatidylserine decarboxylase n C12 0 | 2 H+ + Phosphatidylserine (didodecanoyl, n-C12:0) -> CO2 + Phosphatidylethanolamine (didodecanoyl, n-C12:0) | cytosol | 4.1.1.65 | Shewanella_baltica_S5_bc05__testmultiplegenomes.RAST.CDS.577 | -
Phosphatidylserine syntase n C14 0 | L-Serine + CDP-1,2-ditetradecanoylglycerol -> 2 H+ + CMP + Phosphatidylserine (ditetradecanoyl, n-C14:0) | cytosol | 2.7.8.8 | Shewanella_baltica_S5_bc05__testmultiplegenomes.RAST.CDS.3408 or Shewanella_baltica_S5_bc05__testmultiplegenomes.RAST.CDS.2349 | -
Phosphatidylserine decarboxylase n C14 0 | 2 H+ + Phosphatidylserine (ditetradecanoyl, n-C14:0) -> CO2 + Phosphatidylethanolamine (ditetradecanoyl, n-C14:0) | cytosol | 4.1.1.65 | Shewanella_baltica_S5_bc05__testmultiplegenomes.RAST.CDS.577 | -
Phosphatidylserine syntase n C14 1 | L-Serine + CDP-1,2-ditetradec-7-enoylglycerol -> 2 H+ + CMP + Phosphatidylserine (ditetradec-7-enoyl, n-C14:1) | cytosol | 2.7.8.8 | Shewanella_baltica_S5_bc05__testmultiplegenomes.RAST.CDS.3408 or Shewanella_baltica_S5_bc05__testmultiplegenomes.RAST.CDS.2349 | -
Phosphatidylserine decarboxylase n C14 1 | 2 H+ + Phosphatidylserine (ditetradec-7-enoyl, n-C14:1) -> CO2 + Phosphatidylethanolamine (ditetradec-7-enoyl, n-C14:1) | cytosol | 4.1.1.65 | Shewanella_baltica_S5_bc05__testmultiplegenomes.RAST.CDS.577 | -
Phosphatidylserine syntase n C16 0 | L-Serine + CDP-1,2-dihexadecanoylglycerol -> 2 H+ + CMP + Phosphatidylserine (dihexadecanoyl, n-C16:0) | cytosol | 2.7.8.8 | Shewanella_baltica_S5_bc05__testmultiplegenomes.RAST.CDS.2349 or Shewanella_baltica_S5_bc05__testmultiplegenomes.RAST.CDS.3408 | -
Phosphatidylserine decarboxylase n C16 0 | 2 H+ + Phosphatidylserine (dihexadecanoyl, n-C16:0) -> CO2 + Phosphatidylethanolamine (dihexadecanoyl, n-C16:0) | cytosol | 4.1.1.65 | Shewanella_baltica_S5_bc05__testmultiplegenomes.RAST.CDS.577 | -
Phosphatidylserine syntase n C16 1 | L-Serine + CDP-1,2-dihexadec-9-enoylglycerol -> 2 H+ + CMP + Phosphatidylserine (dihexadec-9-enoyl, n-C16:1) | cytosol | 2.7.8.8 | Shewanella_baltica_S5_bc05__testmultiplegenomes.RAST.CDS.2349 or Shewanella_baltica_S5_bc05__testmultiplegenomes.RAST.CDS.3408 | -
Phosphatidylserine decarboxylase n C16 1 | 2 H+ + Phosphatidylserine (dihexadec-9-enoyl, n-C16:1) -> CO2 + Phosphatidylethanolamine (dihexadec-9enoyl, n-C16:1) | cytosol | 4.1.1.65 | Shewanella_baltica_S5_bc05__testmultiplegenomes.RAST.CDS.577 | -
Phosphatidylserine syntase n C18 0 | L-Serine + CDP-1,2-dioctadecanoylglycerol -> 2 H+ + CMP + Phosphatidylserine (dioctadecanoyl, n-C18:0) | cytosol | 2.7.8.8 | Shewanella_baltica_S5_bc05__testmultiplegenomes.RAST.CDS.2349 or Shewanella_baltica_S5_bc05__testmultiplegenomes.RAST.CDS.3408 | -
Phosphatidylserine decarboxylase n C18 0 | 2 H+ + Phosphatidylserine (dioctadecanoyl, n-C18:0) -> CO2 + Phosphatidylethanolamine (dioctadecanoyl, n-C18:0) | cytosol | 4.1.1.65 | Shewanella_baltica_S5_bc05__testmultiplegenomes.RAST.CDS.577 | -
isoheptadecanoyl CDPdiacylglycerol serine O phosphatidyltransferase | L-Serine + cdpdihpdecg -> 2 H+ + CMP + psi17 | cytosol | 2.7.8.8 | Shewanella_baltica_S5_bc05__testmultiplegenomes.RAST.CDS.3408 or Shewanella_baltica_S5_bc05__testmultiplegenomes.RAST.CDS.2349 | -
isoheptadecanoyl phosphatidylserine decarboxylase | 2 H+ + psi17 -> CO2 + pei17 | cytosol | 4.1.1.65 | Shewanella_baltica_S5_bc05__testmultiplegenomes.RAST.CDS.577 | -
anteisoheptadecanoyl CDPdiacylglycerol serine O phosphatidyltransferase | L-Serine + cdpdaihpdecg -> 2 H+ + CMP + psai17 | cytosol | 2.7.8.8 | Shewanella_baltica_S5_bc05__testmultiplegenomes.RAST.CDS.2349 or Shewanella_baltica_S5_bc05__testmultiplegenomes.RAST.CDS.3408 | -
anteisoheptadecanoyl phosphatidylserine decarboxylase | 2 H+ + psai17 -> CO2 + peai17 | cytosol | 4.1.1.65 | Shewanella_baltica_S5_bc05__testmultiplegenomes.RAST.CDS.577 | -
isotetradecanoyl CDPdiacylglycerol serine O phosphatidyltransferase | L-Serine + cdpditdecg -> 2 H+ + CMP + psi14 | cytosol | 2.7.8.8 | Shewanella_baltica_S5_bc05__testmultiplegenomes.RAST.CDS.3408 or Shewanella_baltica_S5_bc05__testmultiplegenomes.RAST.CDS.2349 | -
isotetradecanoyl phosphatidylserine decarboxylase | 2 H+ + psi14 -> CO2 + pei14 | cytosol | 4.1.1.65 | Shewanella_baltica_S5_bc05__testmultiplegenomes.RAST.CDS.577 | -
isopentadecanoyl CDPdiacylglycerol serine O phosphatidyltransferase | L-Serine + cdpdipdecg -> 2 H+ + CMP + psi15 | cytosol | 2.7.8.8 | Shewanella_baltica_S5_bc05__testmultiplegenomes.RAST.CDS.3408 or Shewanella_baltica_S5_bc05__testmultiplegenomes.RAST.CDS.2349 | -
isopentadecanoyl phosphatidylserine decarboxylase | 2 H+ + psi15 -> CO2 + pei15 | cytosol | 4.1.1.65 | Shewanella_baltica_S5_bc05__testmultiplegenomes.RAST.CDS.577 | -
anteisopentadecanoyl CDPdiacylglycerol serine O phosphatidyltransferase | L-Serine + cdpdaipdecg -> 2 H+ + CMP + psai15 | cytosol | 2.7.8.8 | Shewanella_baltica_S5_bc05__testmultiplegenomes.RAST.CDS.2349 or Shewanella_baltica_S5_bc05__testmultiplegenomes.RAST.CDS.3408 | -
anteisopentadecanoyl phosphatidylserine decarboxylase | 2 H+ + psai15 -> CO2 + peai15 | cytosol | 4.1.1.65 | Shewanella_baltica_S5_bc05__testmultiplegenomes.RAST.CDS.577 | -
isohexadecanoyl CDPdiacylglycerol serine O phosphatidyltransferase | L-Serine + cdpdihdecg -> 2 H+ + CMP + psi16 | cytosol | 2.7.8.8 | Shewanella_baltica_S5_bc05__testmultiplegenomes.RAST.CDS.3408 or Shewanella_baltica_S5_bc05__testmultiplegenomes.RAST.CDS.2349 | -
isohexadecanoyl phosphatidylserine decarboxylase | 2 H+ + psi16 -> CO2 + pei16 | cytosol | 4.1.1.65 | Shewanella_baltica_S5_bc05__testmultiplegenomes.RAST.CDS.577 | -
CDP diacylglycerol synthetase n C14 0 | CTP + 1,2-ditetradecanoyl-sn-glycerol 3-phosphate -> H+ + Diphosphate + CDP-1,2-ditetradecanoylglycerol | cytosol | 2.7.7.41 | Shewanella_baltica_S5_bc05__testmultiplegenomes.RAST.CDS.1475 | -
myristoyl CoA hydrolase | H2O + Tetradecanoyl-CoA (n-C14:0CoA) -> H+ + Coenzyme A + Tetradecanoate (n-C14:0) | cytosol | 3.1.2.2 | Shewanella_baltica_S5_bc05__testmultiplegenomes.RAST.CDS.2971 | -
iron III dicitrate transport via ABC system | ATP [cytosol] + H2O [cytosol] + 2 Citrate [extracellular space] + Iron (Fe3+) [extracellular space] -> H+ [cytosol] + ADP [cytosol] + Phosphate [cytosol] + Iron (Fe3+) [cytosol] + 2 Citrate [cytosol] | several | - | Shewanella_baltica_S5_bc05__testmultiplegenomes.RAST.CDS.3524 | -
aldehyde dehydrogenase glyoxylate NAD | H2O + Nicotinamide adenine dinucleotide + Glyoxylate <-> 2 H+ + Nicotinamide adenine dinucleotide - reduced + Oxalate | cytosol | - | Shewanella_baltica_S5_bc05__testmultiplegenomes.RAST.CDS.4407 or Shewanella_baltica_S5_bc05__testmultiplegenomes.RAST.CDS.3492 | -
aldehyde dehydrogenase aminoacetaldehyde NAD | H2O + Nicotinamide adenine dinucleotide + Aminoacetaldehyde -> 2 H+ + Nicotinamide adenine dinucleotide - reduced + Glycine | cytosol | - | Shewanella_baltica_S5_bc05__testmultiplegenomes.RAST.CDS.3492 or Shewanella_baltica_S5_bc05__testmultiplegenomes.RAST.CDS.4407 | -
hydrogen ferredoxin oxidoreductase | 2 H+ + 2 Reduced ferredoxin <-> Hydrogen + 2 Oxidized ferredoxin | cytosol | 1.12.7.2, 1.12.99.- | Shewanella_baltica_S5_bc05__testmultiplegenomes.RAST.CDS.3394 or Shewanella_baltica_S5_bc05__testmultiplegenomes.RAST.CDS.341 or Shewanella_baltica_S5_bc05__testmultiplegenomes.RAST.CDS.997 or Shewanella_baltica_S5_bc05__testmultiplegenomes.RAST.CDS.996 | -
Ferredoxin NADP plus oxidoreductase | H+ + Nicotinamide adenine dinucleotide phosphate + Reduced ferredoxin -> Nicotinamide adenine dinucleotide phosphate - reduced + Oxidized ferredoxin | cytosol | 1.18.1.2 | Shewanella_baltica_S5_bc05__testmultiplegenomes.RAST.CDS.670 | -
protein dithiol NADP plus oxidoreductase | Nicotinamide adenine dinucleotide phosphate + prodthl <-> H+ + Nicotinamide adenine dinucleotide phosphate - reduced + prodslfd | cytosol | 1.8.1.8 | Shewanella_baltica_S5_bc05__testmultiplegenomes.RAST.CDS.3906 | -
3 hydroxyacyl acyl carrier protein dehydratase n C12 1 | (R)-3-hydroxy-cis-dodec-5-enoyl-[acyl-carrier protein] <-> H2O + Trans-3-cis-5-dodecenoyl-[acyl-carrier protein] | cytosol | 4.2.1.61 | Shewanella_baltica_S5_bc05__testmultiplegenomes.RAST.CDS.2669 or Shewanella_baltica_S5_bc05__testmultiplegenomes.RAST.CDS.1481 | -
3 hydroxyacyl acyl carrier protein dehydratase n C14 1 | (R)-3-hydroxy-cis-myristol-7-eoyl-[acyl-carrier protein] <-> H2O + Trans-3-cis-7-myristoleoyl-[acyl-carrier protein] | cytosol | 4.2.1.61 | Shewanella_baltica_S5_bc05__testmultiplegenomes.RAST.CDS.1481 or Shewanella_baltica_S5_bc05__testmultiplegenomes.RAST.CDS.2669 | -
3 hydroxyacyl acyl carrier protein dehydratase n C16 1 | (R)-3-hydroxy-cis-palm-9-eoyl-[acyl-carrier protein] <-> H2O + Trans-3-cis-9-palmitoleoyl-[acyl-carrier protein] | cytosol | 4.2.1.61 | Shewanella_baltica_S5_bc05__testmultiplegenomes.RAST.CDS.2669 | -
3 hydroxyacyl acyl carrier protein dehydratase n C18 1 | (R)-3-hydroxy-cis-vacc-11-enoyl-[acyl-carrier protein] <-> H2O + Trans-3-cis-11-vacceoyl-[acyl-carrier protein] | cytosol | 4.2.1.61 | Shewanella_baltica_S5_bc05__testmultiplegenomes.RAST.CDS.2669 | -
3 hydroxyacyl acyl carrier protein dehydratase n C4 0 | (3R)-3-Hydroxyacyl-[acyl-carrier protein] <-> H2O + But-2-enoyl-[acyl-carrier protein] | cytosol | 4.2.1.58 | Shewanella_baltica_S5_bc05__testmultiplegenomes.RAST.CDS.2669 | -
N Acetyl D glucosamineanhydrousN Acetylmuramyl tripeptide amidase periplasm | H2O + N-Acetyl-D-glucosamine(anhydrous)N-Acetylmuramyl-tripeptide <-> L-alanine-D-glutamate-meso-2,6-diaminoheptanedioate + N-Acetyl-D-glucosamine(anhydrous)N-Acetylmuramic acid | cytosol | - | Shewanella_baltica_S5_bc05__testmultiplegenomes.RAST.CDS.419 or Shewanella_baltica_S5_bc05__testmultiplegenomes.RAST.CDS.583 | -
anhydrous N Acetylmuramyl tripeptide amidase | H2O + 1,6-anhydrous-N-Acetylmuramyl-tripeptide <-> L-alanine-D-glutamate-meso-2,6-diaminoheptanedioate + 1,6-anhydrous-N-Acetylmuramate | cytosol | - | Shewanella_baltica_S5_bc05__testmultiplegenomes.RAST.CDS.419 or Shewanella_baltica_S5_bc05__testmultiplegenomes.RAST.CDS.583 | -
anhydrous N Acetylmuramyl tetrapeptide amidase | H2O + 1,6-anhydrous-N-Acetylmuramyl-tetrapeptide <-> 1,6-anhydrous-N-Acetylmuramate + L-alanine-D-glutamate-meso-2,6-diaminoheptanedioate-D-alanine | cytosol | - | Shewanella_baltica_S5_bc05__testmultiplegenomes.RAST.CDS.419 or Shewanella_baltica_S5_bc05__testmultiplegenomes.RAST.CDS.583 | -
UDP N acetylmuramate L alanyl gamma D glutamyl meso diaminopimelate D alanine ligase | ATP + UDP-N-acetylmuramate + L-alanine-D-glutamate-meso-2,6-diaminoheptanedioate-D-alanine -> H+ + ADP + Phosphate + UDP-N-acetylmuramoyl-L-alanyl-D-gamma-glutamyl-meso-2,6-diaminopimelate-D-alanine | cytosol | - | Shewanella_baltica_S5_bc05__testmultiplegenomes.RAST.CDS.781 | -
1 6 anhydrous N Acetylmuramate kinase | ATP + H2O + 1,6-anhydrous-N-Acetylmuramate -> ADP + N-acetylmuramate 6-phosphate | cytosol | - | Shewanella_baltica_S5_bc05__testmultiplegenomes.RAST.CDS.1204 | -
4 amino 2 methyl 5 phosphomethylpyrimidine synthetase | H2O + Nicotinamide adenine dinucleotide + 5-amino-1-(5-phospho-D-ribosyl)imidazole <-> 4 H+ + Nicotinamide adenine dinucleotide - reduced + 2 Formate + 4-Amino-2-methyl-5-phosphomethylpyrimidine | cytosol | - | Shewanella_baltica_S5_bc05__testmultiplegenomes.RAST.CDS.2406 | -
P1 P5 bis5 adenosylpentaphosphate nucleotidohydrolase ATP forming | H2O + P1,P5-Bis(5'-adenosyl) pentaphosphate <-> ATP + ADP | cytosol | 3.6.1.61 | Shewanella_baltica_S5_bc05__testmultiplegenomes.RAST.CDS.3453 | -
diacylglycerol kinase n C12 0 | ATP + 1,2-Diacyl-sn-glycerol (didodecanoyl, n-C12:0) -> ADP + 1,2-didodecanoyl-sn-glycerol 3-phosphate | cytosol | 2.7.1.107 | Shewanella_baltica_S5_bc05__testmultiplegenomes.RAST.CDS.1953 | -
CDP diacylglycerol synthetase n C12 0 | CTP + 1,2-didodecanoyl-sn-glycerol 3-phosphate -> H+ + Diphosphate + CDP-1,2-didodecanoylglycerol | cytosol | 2.7.7.41 | Shewanella_baltica_S5_bc05__testmultiplegenomes.RAST.CDS.1475 | -
diacylglycerol kinase n C14 0 | ATP + 1,2-Diacyl-sn-glycerol (ditetradecanoyl, n-C14:0) -> ADP + 1,2-ditetradecanoyl-sn-glycerol 3-phosphate | cytosol | 2.7.1.107 | Shewanella_baltica_S5_bc05__testmultiplegenomes.RAST.CDS.1953 | -
diacylglycerol kinase n C14 1 | ATP + 1,2-Diacyl-sn-glycerol (ditetradec-7-enoyl, n-C14:1) -> ADP + 1,2-ditetradec-7-enoyl-sn-glycerol 3-phosphate | cytosol | 2.7.1.107 | Shewanella_baltica_S5_bc05__testmultiplegenomes.RAST.CDS.1953 | -
CDP diacylglycerol synthetase n C14 1 | CTP + 1,2-ditetradec-7-enoyl-sn-glycerol 3-phosphate -> H+ + Diphosphate + CDP-1,2-ditetradec-7-enoylglycerol | cytosol | 2.7.7.41 | Shewanella_baltica_S5_bc05__testmultiplegenomes.RAST.CDS.1475 | -
diacylglycerol kinase n C16 0 | ATP + 1,2-Diacyl-sn-glycerol (dihexadecanoyl, n-C16:0) -> ADP + 1,2-dihexadecanoyl-sn-glycerol 3-phosphate | cytosol | 2.7.1.107 | Shewanella_baltica_S5_bc05__testmultiplegenomes.RAST.CDS.1953 | -
CDP diacylglycerol synthetase n C16 0 | CTP + 1,2-dihexadecanoyl-sn-glycerol 3-phosphate -> H+ + Diphosphate + CDP-1,2-dihexadecanoylglycerol | cytosol | 2.7.7.41 | Shewanella_baltica_S5_bc05__testmultiplegenomes.RAST.CDS.1475 | -
diacylglycerol kinase n C16 1 | ATP + 1,2-Diacyl-sn-glycerol (dihexadec-9-enoyl, n-C16:1) -> ADP + 1,2-dihexadec-9-enoyl-sn-glycerol 3-phosphate | cytosol | 2.7.1.107 | Shewanella_baltica_S5_bc05__testmultiplegenomes.RAST.CDS.1953 | -
CDP diacylglycerol synthetase n C16 1 | CTP + 1,2-dihexadec-9-enoyl-sn-glycerol 3-phosphate -> H+ + Diphosphate + CDP-1,2-dihexadec-9-enoylglycerol | cytosol | 2.7.7.41 | Shewanella_baltica_S5_bc05__testmultiplegenomes.RAST.CDS.1475 | -
diacylglycerol kinase n C18 0 | ATP + 1,2-Diacyl-sn-glycerol (dioctadecanoyl, n-C18:0) -> ADP + 1,2-dioctadecanoyl-sn-glycerol 3-phosphate | cytosol | 2.7.1.107 | Shewanella_baltica_S5_bc05__testmultiplegenomes.RAST.CDS.1953 | -
CDP diacylglycerol synthetase n C18 0 | CTP + 1,2-dioctadecanoyl-sn-glycerol 3-phosphate -> H+ + Diphosphate + CDP-1,2-dioctadecanoylglycerol | cytosol | 2.7.7.41 | Shewanella_baltica_S5_bc05__testmultiplegenomes.RAST.CDS.1475 | -
fatty acid CoA thioesterase tetradecenoate | H2O + Tetradecenoyl-CoA;(2E)-Tetradecenoyl-CoA -> 2 H+ + Coenzyme A + Tetradecenoate (n-C14:1) | cytosol | - | Shewanella_baltica_S5_bc05__testmultiplegenomes.RAST.CDS.2971 | -
enterobactin FeIII binding spontaneous | Enterochelin + Iron (Fe3+) -> Fe-enterobactin | extracellular space | - | unknown gene | -
Gp4G hydrolase | H2O + gppppg <-> 2 GDP | cytosol | - | Shewanella_baltica_S5_bc05__testmultiplegenomes.RAST.CDS.3453 | -
Lysophospholipase L2 2 acylglycerophosphotidate n C14 1 | H2O + 2-tetradec-7-enoyl-sn-glycerol 3-phosphate -> 2 H+ + Glycerol 3-phosphate + Tetradecenoate (n-C14:1) | cytosol | 3.1.1.5 | Shewanella_baltica_S5_bc05__testmultiplegenomes.RAST.CDS.4685 | -
Lysophospholipase L2 2 acylglycerophosphoethanolamine n C14 1 | H2O + 2-Acyl-sn-glycero-3-phosphoethanolamine (n-C14:1) -> H+ + Sn-Glycero-3-phosphoethanolamine + Tetradecenoate (n-C14:1) | cytosol | 3.1.1.5 | Shewanella_baltica_S5_bc05__testmultiplegenomes.RAST.CDS.4685 | -
Lysophospholipase L2 2 acylglycerophosphoglycerol n C14 1 | H2O + 2-Acyl-sn-glycero-3-phosphoglycerol (n-C14:1) -> H+ + Tetradecenoate (n-C14:1) + Glycerophosphoglycerol | cytosol | 3.1.1.5 | Shewanella_baltica_S5_bc05__testmultiplegenomes.RAST.CDS.4685 | -
murein D D carboxypeptidase murein5px4p periplasm | H2O + Two disacharide linked murein units, pentapeptide crosslinked tetrapeptide (A2pm->D-ala) (middle of chain) <-> D-Alanine + Two disacharide linked murein units, tetrapeptide corsslinked tetrapeptide (A2pm->D-ala) (middle of chain) | cytosol | 3.4.16.4 | Shewanella_baltica_S5_bc05__testmultiplegenomes.RAST.CDS.1033 or Shewanella_baltica_S5_bc05__testmultiplegenomes.RAST.CDS.2352 | -
murein D D carboxypeptidase murein5p4p periplasm | H2O + Two linked disacharide pentapeptide and tetrapeptide murein units (uncrosslinked, middle of chain) <-> D-Alanine + Two linked disacharide tetrapeptide murein units (uncrosslinked, middle of chain) | cytosol | 3.4.16.4 | Shewanella_baltica_S5_bc05__testmultiplegenomes.RAST.CDS.1033 or Shewanella_baltica_S5_bc05__testmultiplegenomes.RAST.CDS.2352 | -
murein D D endopeptidase murein4px4px4p periplasm | H2O + Three disacharide linked murein units (tetrapeptide crosslinked tetrapeptide (A2pm->D-ala) & tetrapeptide corsslinked tetrapeptide (A2pm->D-ala)) (middle of chain) <-> Three disacharide linked murein units (tetrapeptide crosslinked tetrapeptide (A2pm->D-ala), one uncrosslinked tetrapaptide) (middle of chain) | cytosol | - | Shewanella_baltica_S5_bc05__testmultiplegenomes.RAST.CDS.1033 or Shewanella_baltica_S5_bc05__testmultiplegenomes.RAST.CDS.2352 | -
RXN0 5074c | H2O + XTP -> H+ + Phosphate + XDP | cytosol | 3.6.1.-, 3.6.1.15 | Shewanella_baltica_S5_bc05__testmultiplegenomes.RAST.CDS.826 | -
RXN0 5107c | H2O + DTTP -> 2 H+ + Diphosphate + DTMP | cytosol | 3.6.1.- | Shewanella_baltica_S5_bc05__testmultiplegenomes.RAST.CDS.1180 or Shewanella_baltica_S5_bc05__testmultiplegenomes.RAST.CDS.1181 | -
polyphosphate kinase | ATP + Phosphate <-> ADP + Diphosphate | cytosol | 2.7.4.1 | Shewanella_baltica_S5_bc05__testmultiplegenomes.RAST.CDS.1936 | -
Sulfate adenyltransferase | ATP + H2O + GTP + Sulfate -> H+ + Phosphate + Diphosphate + GDP + Adenosine 5'-phosphosulfate | cytosol | - | Shewanella_baltica_S5_bc05__testmultiplegenomes.RAST.CDS.3574 and Shewanella_baltica_S5_bc05__testmultiplegenomes.RAST.CDS.3575 | -
NAD kinase dTTP | Nicotinamide adenine dinucleotide + DTTP -> H+ + Nicotinamide adenine dinucleotide phosphate + DTDP | cytosol | 2.7.1.23 | Shewanella_baltica_S5_bc05__testmultiplegenomes.RAST.CDS.3171 | -
succinate dehyrdogenase | Flavin adenine dinucleotide reduced + Ubiquinone-8 -> H+ + Flavin adenine dinucleotide oxidized + Ubiquinol-8 | cytosol | - | Shewanella_baltica_S5_bc05__testmultiplegenomes.RAST.CDS.2614 or Shewanella_baltica_S5_bc05__testmultiplegenomes.RAST.CDS.2613 | -
isoheptadecanoyl Diacylglycerol kinase | ATP + 12dihdglyc <-> ADP + pai17 | cytosol | 2.7.1.107 | Shewanella_baltica_S5_bc05__testmultiplegenomes.RAST.CDS.1953 | -
isoheptadecanoyl phosphatidate cytidylyltransferase | CTP + pai17 -> H+ + Diphosphate + cdpdihpdecg | cytosol | 2.7.7.41 | Shewanella_baltica_S5_bc05__testmultiplegenomes.RAST.CDS.1475 | -
anteisoheptadecanoyl Diacylglycerol kinase | ATP + 12daihdglyc <-> ADP + paai17 | cytosol | 2.7.1.107 | Shewanella_baltica_S5_bc05__testmultiplegenomes.RAST.CDS.1953 | -
anteisoheptadecanoyl phosphatidate cytidylyltransferase | CTP + paai17 -> H+ + Diphosphate + cdpdaihpdecg | cytosol | 2.7.7.41 | Shewanella_baltica_S5_bc05__testmultiplegenomes.RAST.CDS.1475 | -
isotetradecanoyl Diacylglycerol kinase | ATP + 12ditdglyc <-> ADP + pai14 | cytosol | 2.7.1.107 | Shewanella_baltica_S5_bc05__testmultiplegenomes.RAST.CDS.1953 | -
isotetradecanoyl phosphatidate cytidylyltransferase | CTP + pai14 -> H+ + Diphosphate + cdpditdecg | cytosol | 2.7.7.41 | Shewanella_baltica_S5_bc05__testmultiplegenomes.RAST.CDS.1475 | -
isopentadecanoyl Diacylglycerol kinase | ATP + 12dipdglyc <-> ADP + pai15 | cytosol | 2.7.1.107 | Shewanella_baltica_S5_bc05__testmultiplegenomes.RAST.CDS.1953 | -
isopentadecanoyl phosphatidate cytidylyltransferase | CTP + pai15 -> H+ + Diphosphate + cdpdipdecg | cytosol | 2.7.7.41 | Shewanella_baltica_S5_bc05__testmultiplegenomes.RAST.CDS.1475 | -
anteisopentadecanoyl Diacylglycerol kinase | ATP + 12daipdglyc <-> ADP + paai15 | cytosol | 2.7.1.107 | Shewanella_baltica_S5_bc05__testmultiplegenomes.RAST.CDS.1953 | -
anteisopentadecanoyl phosphatidate cytidylyltransferase | CTP + paai15 -> H+ + Diphosphate + cdpdaipdecg | cytosol | 2.7.7.41 | Shewanella_baltica_S5_bc05__testmultiplegenomes.RAST.CDS.1475 | -
isohexadecanoyl Diacylglycerol kinase | ATP + 12dixdglyc -> ADP + pai16 | cytosol | 2.7.1.107 | Shewanella_baltica_S5_bc05__testmultiplegenomes.RAST.CDS.1953 | -
isohexadecanoyl phosphatidate cytidylyltransferase | CTP + pai16 -> H+ + Diphosphate + cdpdihdecg | cytosol | 2.7.7.41 | Shewanella_baltica_S5_bc05__testmultiplegenomes.RAST.CDS.1475 | -
4 phosphonooxythreonine NAD oxidoreductase | Nicotinamide adenine dinucleotide + O-Phospho-4-hydroxy-L-threonine -> CO2 + Nicotinamide adenine dinucleotide - reduced + 3a2opp | cytosol | 1.1.1.262 | Shewanella_baltica_S5_bc05__testmultiplegenomes.RAST.CDS.3450 | -
Methyltransferase | S-Adenosyl-L-methionine + thglu -> H+ + S-Adenosyl-L-homocysteine + 5mthglu | cytosol | 2.1.1.- | Shewanella_baltica_S5_bc05__testmultiplegenomes.RAST.CDS.731 or Shewanella_baltica_S5_bc05__testmultiplegenomes.RAST.CDS.727 or Shewanella_baltica_S5_bc05__testmultiplegenomes.RAST.CDS.1177 or Shewanella_baltica_S5_bc05__testmultiplegenomes.RAST.CDS.726 | -
methionyl aminopeptidase | H2O + Glycylproline -> Glycine + L-Proline | cytosol | - | Shewanella_baltica_S5_bc05__testmultiplegenomes.RAST.CDS.1469 or Shewanella_baltica_S5_bc05__testmultiplegenomes.RAST.CDS.2010 or (Shewanella_baltica_S5_bc05__testmultiplegenomes.RAST.CDS.905 or Shewanella_baltica_S5_bc05__testmultiplegenomes.RAST.CDS.2531) or (Shewanella_baltica_S5_bc05__testmultiplegenomes.RAST.CDS.1265 or Shewanella_baltica_S5_bc05__testmultiplegenomes.RAST.CDS.869) or Shewanella_baltica_S5_bc05__testmultiplegenomes.RAST.CDS.2010 or Shewanella_baltica_S5_bc05__testmultiplegenomes.RAST.CDS.3660 | -
proline oxidase | L-Proline + Ubiquinone-8 -> H+ + 1-Pyrroline-5-carboxylate + Ubiquinol-8 | cytosol | 1.5.1.2 | Shewanella_baltica_S5_bc05__testmultiplegenomes.RAST.CDS.3629 | -
RXN0 6979c | H2O + L alaninylleucine -> L-Alanine + L-Leucine | cytosol | 3.4.13.18 | Shewanella_baltica_S5_bc05__testmultiplegenomes.RAST.CDS.1469 or Shewanella_baltica_S5_bc05__testmultiplegenomes.RAST.CDS.2010 or (Shewanella_baltica_S5_bc05__testmultiplegenomes.RAST.CDS.905 or Shewanella_baltica_S5_bc05__testmultiplegenomes.RAST.CDS.2531) or (Shewanella_baltica_S5_bc05__testmultiplegenomes.RAST.CDS.869 or Shewanella_baltica_S5_bc05__testmultiplegenomes.RAST.CDS.1265) or Shewanella_baltica_S5_bc05__testmultiplegenomes.RAST.CDS.2010 or Shewanella_baltica_S5_bc05__testmultiplegenomes.RAST.CDS.3660 | -
Protein biosynthesis | -> proteinsynth | cytosol | - | (Shewanella_baltica_S5_bc05__testmultiplegenomes.RAST.CDS.232 and Shewanella_baltica_S5_bc05__testmultiplegenomes.RAST.CDS.217 and Shewanella_baltica_S5_bc05__testmultiplegenomes.RAST.CDS.218 and Shewanella_baltica_S5_bc05__testmultiplegenomes.RAST.CDS.3817 and Shewanella_baltica_S5_bc05__testmultiplegenomes.RAST.CDS.1736 and Shewanella_baltica_S5_bc05__testmultiplegenomes.RAST.CDS.2551 and Shewanella_baltica_S5_bc05__testmultiplegenomes.RAST.CDS.223 and Shewanella_baltica_S5_bc05__testmultiplegenomes.RAST.CDS.3373 and Shewanella_baltica_S5_bc05__testmultiplegenomes.RAST.CDS.2273 and Shewanella_baltica_S5_bc05__testmultiplegenomes.RAST.CDS.2955 and Shewanella_baltica_S5_bc05__testmultiplegenomes.RAST.CDS.2389 and Shewanella_baltica_S5_bc05__testmultiplegenomes.RAST.CDS.204 and Shewanella_baltica_S5_bc05__testmultiplegenomes.RAST.CDS.4134 and Shewanella_baltica_S5_bc05__testmultiplegenomes.RAST.CDS.1247 and Shewanella_baltica_S5_bc05__testmultiplegenomes.RAST.CDS.4234 and Shewanella_baltica_S5_bc05__testmultiplegenomes.RAST.CDS.29 and Shewanella_baltica_S5_bc05__testmultiplegenomes.RAST.CDS.4235 and Shewanella_baltica_S5_bc05__testmultiplegenomes.RAST.CDS.208 and Shewanella_baltica_S5_bc05__testmultiplegenomes.RAST.CDS.1978 and Shewanella_baltica_S5_bc05__testmultiplegenomes.RAST.CDS.2282 and Shewanella_baltica_S5_bc05__testmultiplegenomes.RAST.CDS.2281 and Shewanella_baltica_S5_bc05__testmultiplegenomes.RAST.CDS.4714 and Shewanella_baltica_S5_bc05__testmultiplegenomes.RAST.CDS.215 and Shewanella_baltica_S5_bc05__testmultiplegenomes.RAST.CDS.3376 and Shewanella_baltica_S5_bc05__testmultiplegenomes.RAST.CDS.207 and Shewanella_baltica_S5_bc05__testmultiplegenomes.RAST.CDS.212 and Shewanella_baltica_S5_bc05__testmultiplegenomes.RAST.CDS.220 and Shewanella_baltica_S5_bc05__testmultiplegenomes.RAST.CDS.221 and Shewanella_baltica_S5_bc05__testmultiplegenomes.RAST.CDS.1080 and Shewanella_baltica_S5_bc05__testmultiplegenomes.RAST.CDS.214 and Shewanella_baltica_S5_bc05__testmultiplegenomes.RAST.CDS.3819 and Shewanella_baltica_S5_bc05__testmultiplegenomes.RAST.CDS.3828 and Shewanella_baltica_S5_bc05__testmultiplegenomes.RAST.CDS.234 and Shewanella_baltica_S5_bc05__testmultiplegenomes.RAST.CDS.9 and Shewanella_baltica_S5_bc05__testmultiplegenomes.RAST.CDS.10 and Shewanella_baltica_S5_bc05__testmultiplegenomes.RAST.CDS.229 and Shewanella_baltica_S5_bc05__testmultiplegenomes.RAST.CDS.216 and (Shewanella_baltica_S5_bc05__testmultiplegenomes.RAST.CDS.230 or Shewanella_baltica_S5_bc05__testmultiplegenomes.RAST.CDS.231) and Shewanella_baltica_S5_bc05__testmultiplegenomes.RAST.CDS.1263 and Shewanella_baltica_S5_bc05__testmultiplegenomes.RAST.CDS.203 and Shewanella_baltica_S5_bc05__testmultiplegenomes.RAST.CDS.892 and Shewanella_baltica_S5_bc05__testmultiplegenomes.RAST.CDS.226 and Shewanella_baltica_S5_bc05__testmultiplegenomes.RAST.CDS.2284 and Shewanella_baltica_S5_bc05__testmultiplegenomes.RAST.CDS.1470 and Shewanella_baltica_S5_bc05__testmultiplegenomes.RAST.CDS.213 and Shewanella_baltica_S5_bc05__testmultiplegenomes.RAST.CDS.1195 and Shewanella_baltica_S5_bc05__testmultiplegenomes.RAST.CDS.219 and Shewanella_baltica_S5_bc05__testmultiplegenomes.RAST.CDS.1250 and Shewanella_baltica_S5_bc05__testmultiplegenomes.RAST.CDS.1393 and Shewanella_baltica_S5_bc05__testmultiplegenomes.RAST.CDS.2022 and Shewanella_baltica_S5_bc05__testmultiplegenomes.RAST.CDS.269 and Shewanella_baltica_S5_bc05__testmultiplegenomes.RAST.CDS.224 and Shewanella_baltica_S5_bc05__testmultiplegenomes.RAST.CDS.210 and Shewanella_baltica_S5_bc05__testmultiplegenomes.RAST.CDS.199 and Shewanella_baltica_S5_bc05__testmultiplegenomes.RAST.CDS.4137 and Shewanella_baltica_S5_bc05__testmultiplegenomes.RAST.CDS.211 and Shewanella_baltica_S5_bc05__testmultiplegenomes.RAST.CDS.3461 and Shewanella_baltica_S5_bc05__testmultiplegenomes.RAST.CDS.3816 and Shewanella_baltica_S5_bc05__testmultiplegenomes.RAST.CDS.209 and Shewanella_baltica_S5_bc05__testmultiplegenomes.RAST.CDS.1206 and Shewanella_baltica_S5_bc05__testmultiplegenomes.RAST.CDS.1977 and Shewanella_baltica_S5_bc05__testmultiplegenomes.RAST.CDS.3462 and Shewanella_baltica_S5_bc05__testmultiplegenomes.RAST.CDS.3293 and Shewanella_baltica_S5_bc05__testmultiplegenomes.RAST.CDS.225 and Shewanella_baltica_S5_bc05__testmultiplegenomes.RAST.CDS.222 and Shewanella_baltica_S5_bc05__testmultiplegenomes.RAST.CDS.3827 and Shewanella_baltica_S5_bc05__testmultiplegenomes.RAST.CDS.1630 and Shewanella_baltica_S5_bc05__testmultiplegenomes.RAST.CDS.1043 and Shewanella_baltica_S5_bc05__testmultiplegenomes.RAST.CDS.227 and Shewanella_baltica_S5_bc05__testmultiplegenomes.RAST.CDS.197) or Shewanella_baltica_S5_bc05__testmultiplegenomes.RAST.CDS.1486 or Shewanella_baltica_S5_bc05__testmultiplegenomes.RAST.CDS.2006 or Shewanella_baltica_S5_bc05__testmultiplegenomes.RAST.CDS.196 or Shewanella_baltica_S5_bc05__testmultiplegenomes.RAST.CDS.200 | -
DNA replication | -> dnarep | cytosol | - | Shewanella_baltica_S5_bc05__testmultiplegenomes.RAST.CDS.2069 or (Shewanella_baltica_S5_bc05__testmultiplegenomes.RAST.CDS.1 and Shewanella_baltica_S5_bc05__testmultiplegenomes.RAST.CDS.2750 and Shewanella_baltica_S5_bc05__testmultiplegenomes.RAST.CDS.2790 and Shewanella_baltica_S5_bc05__testmultiplegenomes.RAST.CDS.2791 and Shewanella_baltica_S5_bc05__testmultiplegenomes.RAST.CDS.2369 and Shewanella_baltica_S5_bc05__testmultiplegenomes.RAST.CDS.1485 and Shewanella_baltica_S5_bc05__testmultiplegenomes.RAST.CDS.2544 and Shewanella_baltica_S5_bc05__testmultiplegenomes.RAST.CDS.4136 and Shewanella_baltica_S5_bc05__testmultiplegenomes.RAST.CDS.1041 and (Shewanella_baltica_S5_bc05__testmultiplegenomes.RAST.CDS.2588 or Shewanella_baltica_S5_bc05__testmultiplegenomes.RAST.CDS.2587) and Shewanella_baltica_S5_bc05__testmultiplegenomes.RAST.CDS.5 and Shewanella_baltica_S5_bc05__testmultiplegenomes.RAST.CDS.2 and (Shewanella_baltica_S5_bc05__testmultiplegenomes.RAST.CDS.2679 or Shewanella_baltica_S5_bc05__testmultiplegenomes.RAST.CDS.2680) and Shewanella_baltica_S5_bc05__testmultiplegenomes.RAST.CDS.4042) or Shewanella_baltica_S5_bc05__testmultiplegenomes.RAST.CDS.1661 or Shewanella_baltica_S5_bc05__testmultiplegenomes.RAST.CDS.1264 or Shewanella_baltica_S5_bc05__testmultiplegenomes.RAST.CDS.3295 | -
RNA transcription | -> rnatrans | cytosol | - | Shewanella_baltica_S5_bc05__testmultiplegenomes.RAST.CDS.1076 and (Shewanella_baltica_S5_bc05__testmultiplegenomes.RAST.CDS.202 or Shewanella_baltica_S5_bc05__testmultiplegenomes.RAST.CDS.201) and (Shewanella_baltica_S5_bc05__testmultiplegenomes.RAST.CDS.3296 or Shewanella_baltica_S5_bc05__testmultiplegenomes.RAST.CDS.2048) and (Shewanella_baltica_S5_bc05__testmultiplegenomes.RAST.CDS.2840 or Shewanella_baltica_S5_bc05__testmultiplegenomes.RAST.CDS.2841) and Shewanella_baltica_S5_bc05__testmultiplegenomes.RAST.CDS.4713 and Shewanella_baltica_S5_bc05__testmultiplegenomes.RAST.CDS.1238 and Shewanella_baltica_S5_bc05__testmultiplegenomes.RAST.CDS.233 and (Shewanella_baltica_S5_bc05__testmultiplegenomes.RAST.CDS.201 or Shewanella_baltica_S5_bc05__testmultiplegenomes.RAST.CDS.202) | -
N N dimethyl 1 4 phenylenediamine aniline NADP plus oxidoreductase | 2 Nicotinamide adenine dinucleotide phosphate + M01341 + p-Amino-N,N-dimethylaniline <-> 2 H+ + 2 Nicotinamide adenine dinucleotide phosphate - reduced + Methyl yellow | cytosol | 1.7.1.6 | Shewanella_baltica_S5_bc05__testmultiplegenomes.RAST.CDS.3419 | -
RXN 13329c | Ammonium + Glyoxylate -> H2O + imogly | cytosol | - | unknown gene | -
reduced riboflavin NADP plus oxidoreductase | Nicotinamide adenine dinucleotide phosphate + Reduced riboflavin <-> 2 H+ + Riboflavin + Nicotinamide adenine dinucleotide phosphate - reduced | cytosol | 1.5.1.30, 1.5.1.41 | Shewanella_baltica_S5_bc05__testmultiplegenomes.RAST.CDS.487 | -
reduced riboflavin NAD plus oxidoreductase | 2 H+ + Riboflavin + Nicotinamide adenine dinucleotide - reduced <-> Nicotinamide adenine dinucleotide + Reduced riboflavin | cytosol | 1.5.1.30, 1.5.1.41 | Shewanella_baltica_S5_bc05__testmultiplegenomes.RAST.CDS.487 | -
biotin carboxyl carrier protein carbon dioxide ligase ADP forming | ATP + Bicarbonate + Holocarboxylase (biotin covalent bound to Lys residue of apoC) -> H+ + ADP + Phosphate + Apocarboxylase (Lys residue) | cytosol | 6.3.4.14 | (Shewanella_baltica_S5_bc05__testmultiplegenomes.RAST.CDS.492 or Shewanella_baltica_S5_bc05__testmultiplegenomes.RAST.CDS.3698) and Shewanella_baltica_S5_bc05__testmultiplegenomes.RAST.CDS.191 and Shewanella_baltica_S5_bc05__testmultiplegenomes.RAST.CDS.3698 | -
Acetyl CoA carbon dioxide ligase ADP forming | Acetyl-CoA + Apocarboxylase (Lys residue) -> Malonyl CoA + Holocarboxylase (biotin covalent bound to Lys residue of apoC) | cytosol | 6.4.1.2 | Shewanella_baltica_S5_bc05__testmultiplegenomes.RAST.CDS.3698 and Shewanella_baltica_S5_bc05__testmultiplegenomes.RAST.CDS.3698 | -